Nitrogen metabolism in an organism or community that the file does not name
Subsystem of Aliivibrio_sp_A16_bc60_testmultiplegenomes (TheMEMOLab/SalmonMicrobialGenomeAtlas_SMGA), a genome-scale metabolic model of an organism or community that the file does not name. It holds 7 reactions and 10 genes.
The model file names no subsystems; reactions are grouped by the subsystem or pathway that their identifiers have in BiGG, VMH, KEGG or MetaCyc, so a group may be only a fragment of its pathway.

1. carbonate hydro lyase carbon dioxide forming (R_rxn00102), EC 4.2.1.1
   H+ + Bicarbonate <-> H2O + CO2  (cytosol)
   Genes: Aliivibrio_sp._A16_bc60__testmultiplegenomes.RAST.CDS.1019 or Aliivibrio_sp._A16_bc60__testmultiplegenomes.RAST.CDS.2427

2. ammonia NAD plus oxidoreductase (R_rxn00109), EC 1.7.1.10, 1.7.99.1
   H2O + Ammonium + NAD+ <-> 2 H+ + NADH + hdxlamn  (cytosol)
   Genes: Aliivibrio_sp._A16_bc60__testmultiplegenomes.RAST.CDS.3370

3. nitrous oxide NAD plus oxidoreductase (R_rxn01806), EC 1.7.1.14
   H+ + NADH + 2 Nitric oxide -> H2O + NAD+ + Nitrous oxide  (cytosol)
   Genes: Aliivibrio_sp._A16_bc60__testmultiplegenomes.RAST.CDS.2557

4. ammonia ferricytochrome c oxidoreductase (R_rxn03978), EC 1.7.2.2
   2 H2O + 6 Ferricytochrome c-553 + Ammonium <-> 8 H+ + 6 Ferrocytochrome c-553 + Nitrite  (cytosol)
   Genes: Aliivibrio_sp._A16_bc60__testmultiplegenomes.RAST.CDS.2276

5. NIRBD RXNc (R_rxn00568), EC 1.6.6.-, 1.7.1.15, 1.7.1.4
   5 H+ + 3 NADH + Nitrite -> 2 H2O + Ammonium + 3 NAD+  (cytosol)
   Genes: (Aliivibrio_sp._A16_bc60__testmultiplegenomes.RAST.CDS.3392 or Aliivibrio_sp._A16_bc60__testmultiplegenomes.RAST.CDS.1397) and Aliivibrio_sp._A16_bc60__testmultiplegenomes.RAST.CDS.3391 and (Aliivibrio_sp._A16_bc60__testmultiplegenomes.RAST.CDS.1396 or Aliivibrio_sp._A16_bc60__testmultiplegenomes.RAST.CDS.3393)

6. Nitrite reductase NADPH (R_rxn00569), EC 1.7.1.4
   5 H+ + 3 NADPH + Nitrite -> 2 H2O + Ammonium + 3 NADP+  (cytosol)
   Genes: (Aliivibrio_sp._A16_bc60__testmultiplegenomes.RAST.CDS.3393 or Aliivibrio_sp._A16_bc60__testmultiplegenomes.RAST.CDS.1396) or (Aliivibrio_sp._A16_bc60__testmultiplegenomes.RAST.CDS.3392 or Aliivibrio_sp._A16_bc60__testmultiplegenomes.RAST.CDS.1397)

7. carbamate hydro lyase (R_rxn05064), EC 3.5.1.110, 4.2.1.104
   2 H+ + cbmt -> CO2 + Ammonium  (cytosol)
   Genes: unknown gene